Ecoli_WT_Glc_fromJson (lasillje/MSC-Thermo): Threonine and Lysine Metabolism
Organism: an organism or community that the file does not name
13 reactions.
The model file names no subsystems; reactions are grouped by the subsystem or pathway that their identifiers have in BiGG, VMH, KEGG or MetaCyc, so a group may be only a fragment of its pathway.

- asp-L + ATP C10H12N5O13P3 ⇌ 4-Phospho-L-aspartate + ADP C10H12N5O10P2 + 0.614429 H+ in the cytosol. Aspartate kinase (EC 2.7.2.4), no gene assigned.
- L-Aspartate 4-semialdehyde + Nicotinamide adenine dinucleotide phosphate + Phosphate ⇌ 4-Phospho-L-aspartate + Nicotinamide adenine dinucleotide phosphate - reduced + 1.46128 H+ in the cytosol. Aspartate-semialdehyde dehydrogenase (EC 1.2.1.11), no gene assigned.
- hom-L + Nicotinamide adenine dinucleotide phosphate ⇌ L-Aspartate 4-semialdehyde + Nicotinamide adenine dinucleotide phosphate - reduced + 1.04488 H+ in the cytosol. Homoserine dehydrogenase (NADPH) (EC 1.1.1.3), no gene assigned.
- L-Aspartate 4-semialdehyde + Pyruvate ⇌ 2,3-Dihydrodipicolinate + 2 H2O + 0.846847 H+ in the cytosol. Dihydrodipicolinate synthase, no gene assigned.
- 2,3-Dihydrodipicolinate + Nicotinamide adenine dinucleotide phosphate - reduced + H+ ⇌ Nicotinamide adenine dinucleotide phosphate + 2,3,4,5-Tetrahydrodipicolinate in the cytosol. Dihydrodipicolinate reductase (NADPH) (EC 1.3.1.26), no gene assigned.
- H2O + Succinyl-CoA + 2,3,4,5-Tetrahydrodipicolinate ⇌ Coenzyme A + N-Succinyl-2-L-amino-6-oxoheptanedioate in the cytosol. Tetrahydrodipicolinate succinylase (EC 2.3.1.117), no gene assigned.
- 2-Oxoglutarate + N-Succinyl-LL-2,6-diaminoheptanedioate + 0.169021 H+ ⇌ glu-L + N-Succinyl-2-L-amino-6-oxoheptanedioate in the cytosol. Succinyldiaminopimelate transaminase (EC 2.6.1.17), no gene assigned.
- ATP C10H12N5O13P3 + hom-L ⇌ ADP C10H12N5O10P2 + O-Phospho-L-homoserine + 1.08364 H+ in the cytosol. Homoserine kinase (EC 2.7.1.39), no gene assigned.
- H2O + O-Phospho-L-homoserine + 0.0444126 H+ ⇌ Phosphate + thr-L in the cytosol. Threonine synthase (EC 4.2.3.1), no gene assigned.
- H2O + N-Succinyl-LL-2,6-diaminoheptanedioate + 0.169021 H+ ⇌ 26dap-LL + Succinate in the cytosol. Succinyl-diaminopimelate desuccinylase (EC 3.5.1.18), no gene assigned.
- 26dap-LL ⇌ Meso-2,6-Diaminoheptanedioate in the cytosol. Diaminopimelate epimerase (EC 5.1.1.7), no gene assigned.
- Meso-2,6-Diaminoheptanedioate + H2O ⇌ co2tot + lys-L in the cytosol. Diaminopimelate decarboxylase (EC 4.1.1.20), no gene assigned.
- lys-L + H2O ⇌ 1,5-Diaminopentane + co2tot in the cytosol. Lysine decarboxylase (EC 4.1.1.18), no gene assigned.